Transport in Pseudomonas aeruginosa UCBPP-PA14 (part 2 of 2)
Subsystem of iPAU1129 (draeger-lab/SBMLsqueezer), a genome-scale metabolic model of Pseudomonas aeruginosa UCBPP-PA14. It holds 238 reactions and 284 genes.

- Phosphate [cytoplasm] + Glycerol-3-phosphate [extracellular] ⇌ Glycerol-3-phosphate [cytoplasm] + Phosphate [extracellular]. Glycerol-3-phosphate : phosphate antiporter, encoded by PA14_69130.
- H2O [cytoplasm] + ATP [cytoplasm] + D-Glucose [extracellular] → H+ [cytoplasm] + Phosphate [cytoplasm] + ADP [cytoplasm] + D-Glucose [cytoplasm]. D-glucose transport via ABC system (EC 7.5.2.-), encoded by PA14_22980 and PA14_22990 and PA14_23000 and PA14_23010.
- H2O [cytoplasm] + ATP [cytoplasm] + ethanesulfonate [extracellular] → H+ [cytoplasm] + Phosphate [cytoplasm] + ADP [cytoplasm] + ethanesulfonate [cytoplasm]. ethanesulfonate transport via ABC system, encoded by (PA14_02330 and PA14_02340) or (PA14_34770 and PA14_34780 and PA14_34790) or (PA14_19520 and PA14_19510 and PA14_19500) or (PA14_19570 and PA14_19580).
- H2O [cytoplasm] + ATP [cytoplasm] + hexanesulfonate [extracellular] → H+ [cytoplasm] + Phosphate [cytoplasm] + ADP [cytoplasm] + hexanesulfonate [cytoplasm]. hexanesulfonate transport via ABC system, encoded by (PA14_02330 and PA14_02340) or (PA14_34770 and PA14_34780 and PA14_34790) or (PA14_19520 and PA14_19510 and PA14_19500) or (PA14_19570 and PA14_19580).
- H2O [cytoplasm] + ATP [cytoplasm] + methanesulfonate [extracellular] → H+ [cytoplasm] + Phosphate [cytoplasm] + ADP [cytoplasm] + methanesulfonate [cytoplasm]. methanesulfonate transport via ABC system, encoded by (PA14_02330 and PA14_02340) or (PA14_34770 and PA14_34780 and PA14_34790) or (PA14_19520 and PA14_19510 and PA14_19500) or (PA14_19570 and PA14_19580).
- H2O [cytoplasm] + ATP [cytoplasm] + MOPS [extracellular] → H+ [cytoplasm] + Phosphate [cytoplasm] + ADP [cytoplasm] + MOPS [cytoplasm]. MOPS transport via ABC system, encoded by (PA14_02330 and PA14_02340) or (PA14_34770 and PA14_34780 and PA14_34790) or (PA14_19520 and PA14_19510 and PA14_19500) or (PA14_19570 and PA14_19580).
- H2O [cytoplasm] + ATP [cytoplasm] + Sulfoacetate [extracellular] → H+ [cytoplasm] + Phosphate [cytoplasm] + ADP [cytoplasm] + Sulfoacetate [cytoplasm]. sulfoacetate transport via ABC system, encoded by (PA14_02330 and PA14_02340) or (PA14_34770 and PA14_34780 and PA14_34790) or (PA14_19520 and PA14_19510 and PA14_19500) or (PA14_19570 and PA14_19580).
- Phosphoenolpyruvate [cytoplasm] + D-Fructose [extracellular] → Pyruvate [cytoplasm] + D-fructose-6-phosphate [cytoplasm]. D-Fructose transport via PEP:Pyr PTS, encoded by PA14_18275 and PA14_18260 and PA14_18250.
- Phosphoenolpyruvate [cytoplasm] + D-Fructose [extracellular] ⇌ Pyruvate [cytoplasm] + D-fructose-1-phosphate [cytoplasm]. D-fructose transport via PEP:Pyr PTS, encoded by PA14_18275 and PA14_18250.
- Phosphoenolpyruvate [cytoplasm] + N-Acetyl-D-glucosamine [extracellular] ⇌ Pyruvate [cytoplasm] + N-Acetyl-D-glucosamine 6-phosphate [cytoplasm]. N-Acetyl-D-glucosamine transport via PEP:Pyr PTS (EC 2.7.1.69), encoded by (PA14_15780) and (PA14_15790).
- Phosphoenolpyruvate [cytoplasm] + TRHL [extracellular] ⇌ Pyruvate [cytoplasm] + Trehalose 6-phosphate [cytoplasm]. trehalose transport via PEP:Pyr PTS, encoded by PA14_15790.
- H+ [extracellular] + Pyruvate [extracellular] ⇌ H+ [cytoplasm] + Pyruvate [cytoplasm]. pyruvate reversible transport via proton symport, no gene assigned.
- H+ [cytoplasm] + Na+ [extracellular] ⇌ H+ [extracellular] + Na+ [cytoplasm]. sodium transport in/out via proton antiport (one H+), encoded by (PA14_13620) or (PA14_66380) or (PA14_17010) or (PA14_36960).
- H+ [extracellular] + Glycine [extracellular] ⇌ H+ [cytoplasm] + Glycine [cytoplasm]. glycine transport in/out via proton symport (EC 2.A.3.1.-), encoded by (PA14_12990) or (PA14_69850) or (PA14_70980).
- Na+ [extracellular] + Glycine [extracellular] ⇌ Na+ [cytoplasm] + Glycine [cytoplasm]. probable AGCS sodium/alanine/glycine symporter, encoded by PA14_35460.
- H2O [cytoplasm] + ATP [cytoplasm] + Taurine [extracellular] → H+ [cytoplasm] + Phosphate [cytoplasm] + ADP [cytoplasm] + Taurine [cytoplasm]. taurine transport via ABC system (EC 3.6.3.36, 3.A.1.17.-), encoded by PA14_12920 and PA14_12940 and PA14_12960.
- H+ [extracellular] + 4-Hydroxyphenylacetate [extracellular] ⇌ H+ [cytoplasm] + 4-Hydroxyphenylacetate [cytoplasm]. 4-Hydroxyphenylacetate permease, encoded by (PA14_10600) or (PA14_36080).
- 2 H+ [extracellular] + Tartrate [extracellular] ⇌ 2 H+ [cytoplasm] + Tartrate [cytoplasm]. Tartrate permease, encoded by (PA14_10600) or (PA14_36080).
- H2O [cytoplasm] + ATP [cytoplasm] + Fe-enterochlin [extracellular] → H+ [cytoplasm] + Phosphate [cytoplasm] + ADP [cytoplasm] + Fe-enterochlin [cytoplasm]. Ferroxamine transport via ABC system, encoded by PA14_10170 and PA14_10180 and PA14_10160 and PA14_10140 and PA14_10200.
- H2O [cytoplasm] + ATP [cytoplasm] + ala-L-asp-L [extracellular] → H+ [cytoplasm] + Phosphate [cytoplasm] + ADP [cytoplasm] + ala-L-asp-L [cytoplasm]. Dipeptide transport via ABC system (ala-asp) (EC 3.6.3.23, 3.A.1.5.-), encoded by PA14_58440 and PA14_58450 and PA14_58470 and PA14_58490.
- H2O [cytoplasm] + ATP [cytoplasm] + Ala-Gln [extracellular] → H+ [cytoplasm] + Phosphate [cytoplasm] + ADP [cytoplasm] + Ala-Gln [cytoplasm]. Dipeptide transport via ABC system (ala-gln) (EC 3.6.3.23, 3.A.1.5.-), encoded by PA14_58440 and PA14_58450 and PA14_58470 and PA14_58490.
- H2O [cytoplasm] + ATP [cytoplasm] + ala-L-glu-L [extracellular] → H+ [cytoplasm] + Phosphate [cytoplasm] + ADP [cytoplasm] + ala-L-glu-L [cytoplasm]. Dipeptide transport via ABC system (ala-glu) (EC 3.A.1.5.-), encoded by PA14_58440 and PA14_58450 and PA14_58470 and PA14_58490.
- H2O [cytoplasm] + ATP [cytoplasm] + L-alanylglycine [extracellular] → H+ [cytoplasm] + Phosphate [cytoplasm] + ADP [cytoplasm] + L-alanylglycine [cytoplasm]. Dipeptide transport via ABC system (ala-gly) (EC 3.6.3.23, 3.A.1.5.-), encoded by PA14_58440 and PA14_58450 and PA14_58470 and PA14_58490.
- H2O [cytoplasm] + ATP [cytoplasm] + Ala-His [extracellular] → H+ [cytoplasm] + Phosphate [cytoplasm] + ADP [cytoplasm] + Ala-His [cytoplasm]. Dipeptide transport via ABC system (ala-his) (EC 3.6.3.23, 3.A.1.5.-), encoded by PA14_58440 and PA14_58450 and PA14_58470 and PA14_58490.
- H2O [cytoplasm] + ATP [cytoplasm] + Ala-Leu [extracellular] → H+ [cytoplasm] + Phosphate [cytoplasm] + ADP [cytoplasm] + Ala-Leu [cytoplasm]. Dipeptide transport via ABC system (ala-leu) (EC 3.6.3.23, 3.A.1.5.-), encoded by PA14_58440 and PA14_58450 and PA14_58470 and PA14_58490.
- H2O [cytoplasm] + ATP [cytoplasm] + ala-L-Thr-L [extracellular] → H+ [cytoplasm] + Phosphate [cytoplasm] + ADP [cytoplasm] + ala-L-Thr-L [cytoplasm]. Dipeptide transport via ABC system (ala-thr) (EC 3.A.1.5.-), encoded by PA14_58440 and PA14_58450 and PA14_58470 and PA14_58490.
- H2O [cytoplasm] + ATP [cytoplasm] + Cys-Gly [extracellular] → H+ [cytoplasm] + Phosphate [cytoplasm] + ADP [cytoplasm] + Cys-Gly [cytoplasm]. Dipeptide transport via ABC system (cgly) (EC 3.6.3.23, 3.A.1.5.-), encoded by PA14_58440 and PA14_58450 and PA14_58470 and PA14_58490.
- H2O [cytoplasm] + ATP [cytoplasm] + gly-asn-L [extracellular] → H+ [cytoplasm] + Phosphate [cytoplasm] + ADP [cytoplasm] + gly-asn-L [cytoplasm]. Dipeptide transport via ABC system (gly-asn) (EC 3.A.1.5.-), encoded by PA14_58440 and PA14_58450 and PA14_58470 and PA14_58490.
- H2O [cytoplasm] + ATP [cytoplasm] + gly-asp-L [extracellular] → H+ [cytoplasm] + Phosphate [cytoplasm] + ADP [cytoplasm] + gly-asp-L [cytoplasm]. Dipeptide transport via ABC system (gly-asp) (EC 3.6.3.23), encoded by PA14_58440 and PA14_58450 and PA14_58470 and PA14_58490.
- H2O [cytoplasm] + ATP [cytoplasm] + Gly-Gln [extracellular] → H+ [cytoplasm] + Phosphate [cytoplasm] + ADP [cytoplasm] + Gly-Gln [cytoplasm]. Dipeptide transport via ABC system (gly-gln) (EC 3.6.3.23, 3.A.1.5.-), encoded by PA14_58440 and PA14_58450 and PA14_58470 and PA14_58490.
- H2O [cytoplasm] + ATP [cytoplasm] + gly-glu-L [extracellular] → H+ [cytoplasm] + Phosphate [cytoplasm] + ADP [cytoplasm] + gly-glu-L [cytoplasm]. Dipeptide transport via ABC system (gly-glu), encoded by PA14_58440 and PA14_58450 and PA14_58470 and PA14_58490.
- H2O [cytoplasm] + ATP [cytoplasm] + Gly-Met [extracellular] → H+ [cytoplasm] + Phosphate [cytoplasm] + ADP [cytoplasm] + Gly-Met [cytoplasm]. Dipeptide transport via ABC system (gly-met) (EC 3.6.3.23, 3.A.1.5.-), encoded by PA14_58440 and PA14_58450 and PA14_58470 and PA14_58490.
- H2O [cytoplasm] + ATP [cytoplasm] + gly-pro-L [extracellular] → H+ [cytoplasm] + Phosphate [cytoplasm] + ADP [cytoplasm] + gly-pro-L [cytoplasm]. Dipeptide transport via ABC system (gly-pro-L) (EC 3.A.1.5.-), encoded by PA14_58440 and PA14_58450 and PA14_58470 and PA14_58490.
- H2O [cytoplasm] + ATP [cytoplasm] + met-L-ala-L [extracellular] → H+ [cytoplasm] + Phosphate [cytoplasm] + ADP [cytoplasm] + met-L-ala-L [cytoplasm]. Dipeptide transport via ABC system (met-ala) (EC 3.A.1.5.-), encoded by PA14_58440 and PA14_58450 and PA14_58470 and PA14_58490.
- H2O [cytoplasm] + ATP [cytoplasm] + Gly-Cys [extracellular] → Phosphate [cytoplasm] + ADP [cytoplasm] + Gly-Cys [cytoplasm]. Gly-Cys ABC transporters (EC 3.A.1.5.-), encoded by PA14_58440 and PA14_58450 and PA14_58470 and PA14_58490.
- H2O [cytoplasm] + ATP [cytoplasm] + Gly-Leu [extracellular] → Phosphate [cytoplasm] + ADP [cytoplasm] + Gly-Leu [cytoplasm]. Gly-Leu ABC transporters (EC 3.A.1.5.-), encoded by PA14_58440 and PA14_58450 and PA14_58470 and PA14_58490.
- H2O [cytoplasm] + ATP [cytoplasm] + Gly-Phe [extracellular] → Phosphate [cytoplasm] + ADP [cytoplasm] + Gly-Phe [cytoplasm]. Gly-Phe ABC transporters (EC 3.A.1.5.-), encoded by PA14_58440 and PA14_58450 and PA14_58470 and PA14_58490.
- H2O [cytoplasm] + ATP [cytoplasm] + Gly-Tyr [extracellular] → Phosphate [cytoplasm] + ADP [cytoplasm] + Gly-Tyr [cytoplasm]. Gly-Try ABC transporters (EC 3.A.1.5.-), encoded by PA14_58440 and PA14_58450 and PA14_58470 and PA14_58490.
- H2O [cytoplasm] + ATP [cytoplasm] + trans-4-Hydroxy-L-proline [extracellular] ⇌ H+ [cytoplasm] + Phosphate [cytoplasm] + ADP [cytoplasm] + trans-4-Hydroxy-L-proline [cytoplasm]. trans-4-Hydroxy-L-proline-ABC transport, encoded by PA14_67270 and PA14_67280 and PA14_67300.
- H2O [cytoplasm] + ATP [cytoplasm] + fe3 [extracellular] ⇌ H+ [cytoplasm] + Phosphate [cytoplasm] + ADP [cytoplasm] + fe3 [cytoplasm]. Fe3+-ABC transport (EC 3.6.3.30), encoded by PA14_68890 and PA14_68900 and PA14_68920.
- NH3 [extracellular] ⇌ NH3 [cytoplasm]. ammonium transport via diffusion, encoded by PA14_69795 or PA14_24780.
- H2O [cytoplasm] + ATP [cytoplasm] + Phosphate [extracellular] ⇌ H+ [cytoplasm] + 2 Phosphate [cytoplasm] + ADP [cytoplasm]. phosphate transport via ABC system (EC 3.6.3.27, 3.A.1.7.-, 7.3.2.1), encoded by PA14_70830 and PA14_70810 and PA14_70850 and PA14_70860.
- Peptidoglycan polymer (n subunits) + Prenol-45n teichoic acid-alanine substituted ⇌ Undecaprenylphosphate + glycerol teichoic acid (n=45), linked, D-ala substituted in the cytoplasm. Teichoic acid (D-alanine substituted) export (EC 3.6.3.40), encoded by PA14_71940 and PA14_71960.
- Peptidoglycan polymer (n subunits) + Prenol-45n teichoic acid-glucose substituted ⇌ Undecaprenylphosphate + glycerol teichoic acid (n=45), linked, glucose substituted in the cytoplasm. Teichoic acid (glucose substituted) export (EC 3.6.3.40), encoded by PA14_71940 and PA14_71960.
- Peptidoglycan polymer (n subunits) + Prenol-45n teichoic acid ⇌ Undecaprenylphosphate + glycerol teichoic acid (n=45), linked, unsubstituted in the cytoplasm. Teichoic acid (unsubstituted) export (EC 3.6.3.40), encoded by PA14_71940 and PA14_71960.
- H2O [cytoplasm] + ATP [cytoplasm] + D-Methionine [extracellular] → H+ [cytoplasm] + Phosphate [cytoplasm] + ADP [cytoplasm] + D-Methionine [cytoplasm]. D-methionine transport via ABC system (EC 7.4.2.j), encoded by (PA14_72640 and PA14_72630 and PA14_72620) or (PA14_34280 and PA14_34270 and PA14_34260).
- H2O [cytoplasm] + ATP [cytoplasm] + L-Methionine [extracellular] → H+ [cytoplasm] + Phosphate [cytoplasm] + ADP [cytoplasm] + L-Methionine [cytoplasm]. L-methionine transport via ABC system (EC 3.6.3.22), encoded by (PA14_72640 and PA14_72630 and PA14_72620) or (PA14_34280 and PA14_34270 and PA14_34260).
- H+ [extracellular] + 2-oxohexanedioic acid [extracellular] ⇌ H+ [cytoplasm] + 2-oxohexanedioic acid [cytoplasm]. 2-oxohexanedioic acid transport in via proton symport, encoded by PA14_02810.
- H+ [extracellular] + D-Galacturonate [extracellular] → H+ [cytoplasm] + D-Galacturonate [cytoplasm]. galacturonate transport in via proton symport (EC 2.A.1.14.-), encoded by PA14_02990.
- H+ [extracellular] + Glucuronate [extracellular] → H+ [cytoplasm] + Glucuronate [cytoplasm]. glucuronate transport in via proton symport (EC 2.A.1.14.-), encoded by PA14_02990.
- H+ [extracellular] + Cyanate [extracellular] ⇌ H+ [cytoplasm] + Cyanate [cytoplasm]. Cyanate transport via proton symport, encoded by PA14_03550.
- H+ [extracellular] + L-Asparagine [extracellular] ⇌ H+ [cytoplasm] + L-Asparagine [cytoplasm]. L-asparagine permease, encoded by PA14_04210.
- H+ [cytoplasm] + PPi [cytoplasm] → H+ [extracellular] + PPi [extracellular]. phosphate ABC transporter permease protein, encoded by PA14_05870.
- cis-Aconitate [extracellular] ⇌ cis-Aconitate [cytoplasm]. cis-Aconitate porin opdH, encoded by PA14_54520.
- H+ [extracellular] + cis,cis-Muconate [extracellular] ⇌ H+ [cytoplasm] + cis,cis-Muconate [cytoplasm]. muconate transport in via proton symport, encoded by PA14_51150.
- 2 H+ [extracellular] + Urea [extracellular] ⇌ 2 H+ [cytoplasm] + Urea [cytoplasm]. urea reversible transport via proton symport (2 H+), encoded by PA14_45060.
- H+ [extracellular] + Putrescine [extracellular] → H+ [cytoplasm] + Putrescine [cytoplasm]. Putrescine transport in via proton symport, encoded by PA14_41010.
- H+ [extracellular] + Spermidine [extracellular] → H+ [cytoplasm] + Spermidine [cytoplasm]. spermidine transport in via proton symport, encoded by PA14_41010.
- H+ [extracellular] + Acetoacetate [extracellular] ⇌ H+ [cytoplasm] + Acetoacetate [cytoplasm]. acetoacetate transport via proton symport, encoded by PA14_38610.
- H+ [extracellular] + Butyrate [extracellular] → H+ [cytoplasm] + Butyrate [cytoplasm]. butanoate transport in via proton symport, encoded by PA14_38610.
- (R)-3-Hydroxybutanoate [extracellular] ⇌ (R)-3-Hydroxybutanoate [cytoplasm]. transport of (r)-3-hydroxybutanoate [extraorganism-cytosol](passive), encoded by PA14_38580.
- H+ [extracellular] + D-Galactonate [extracellular] ⇌ H+ [cytoplasm] + D-Galactonate [cytoplasm]. D-galactonate transport via proton symport, reversible, encoded by PA14_36120.
- H+ [extracellular] + D-Mucic acid [extracellular] → H+ [cytoplasm] + D-Mucic acid [cytoplasm]. galactarate transport in via proton symport (EC 2.A.3.1.-), encoded by PA14_36120.
- H+ [extracellular] + D-Glucarate [extracellular] → H+ [cytoplasm] + D-Glucarate [cytoplasm]. glucarate transport in via proton symport (EC 2.A.3.1.-), encoded by PA14_36120.
- 2-Dehydro-D-gluconate [extracellular] → 2-Dehydro-D-gluconate [cytoplasm]. 2-dehydro-D-gluconate transport (irreversible), encoded by PA14_35330.
- H+ [extracellular] + GLCN [extracellular] ⇌ H+ [cytoplasm] + GLCN [cytoplasm]. D-gluconate transport via proton symport, encoded by PA14_34630.
- L-Tyrosine [extracellular] ⇌ L-Tyrosine [cytoplasm]. Tyrosine porin opdT, encoded by PA14_32270.
- H+ [extracellular] + L-Tyrosine [extracellular] ⇌ H+ [cytoplasm] + L-Tyrosine [cytoplasm]. L-tyrosine transport in/out via proton symport (EC 2.A.3.1.-), encoded by PA14_15700 or PA14_71710 or PA14_39750.
- H+ [extracellular] + Formate [extracellular] ⇌ H+ [cytoplasm] + Formate [cytoplasm]. Formate transporter, encoded by PA14_28170.
- H2O [cytoplasm] + ATP [cytoplasm] + Aerobactin [extracellular] → H+ [cytoplasm] + Phosphate [cytoplasm] + ADP [cytoplasm] + Aerobactin [cytoplasm]. Aerobactin transport via ABC system, encoded by PA14_26400.
- H2O [cytoplasm] + ATP [cytoplasm] + Ferrichrome [extracellular] → H+ [cytoplasm] + Phosphate [cytoplasm] + ADP [cytoplasm] + Ferrichrome [cytoplasm]. ferrichrome transport via ABC system, encoded by PA14_26400.
- H+ [extracellular] + L-Phenylalanine [extracellular] ⇌ H+ [cytoplasm] + L-Phenylalanine [cytoplasm]. L-phenylalanine transport in/out via proton symport (EC 2.A.3.1.-), encoded by PA14_25270 or PA14_53050 or PA14_17740.
- H+ [extracellular] + D-Glutamate [extracellular] ⇌ H+ [cytoplasm] + D-Glutamate [cytoplasm]. D-glutamate transport in via proton symport, encoded by PA14_23160.
- H+ [extracellular] + K+ [extracellular] ⇌ H+ [cytoplasm] + K+ [cytoplasm]. potassium transport in/out via proton symport (EC 2.A.37.-.-), encoded by PA14_22690 or PA14_40470.
- Na+ [extracellular] + Propionate [extracellular] ⇌ Propionate [cytoplasm] + Na+ [cytoplasm]. Sodium-propionate symporter, encoded by PA14_22350 or PA14_35920 or PA14_54150.
- Acetylated Alginate [cytoplasm] ⇌ Acetylated Alginate [extracellular]. Alginate production outer membrane protein, encoded by PA14_18510.
- Glycerol [cytoplasm] ⇌ Glycerol [extracellular]. glycerol transport in/out via diffusion reversible, encoded by PA14_17980.
- H2O [cytoplasm] + ATP [cytoplasm] + Cd2+ [cytoplasm] → H+ [cytoplasm] + Phosphate [cytoplasm] + ADP [cytoplasm] + Cd2+ [extracellular]. cadmium transport out via ABC system (EC 3.6.3.3, 3.6.3.46, 3.A.3.-.-), encoded by PA14_16660.
- H2O [cytoplasm] + ATP [cytoplasm] + L-Asparagine [extracellular] → H+ [cytoplasm] + Phosphate [cytoplasm] + ADP [cytoplasm] + L-Asparagine [cytoplasm]. L-asparagine transport via ABC system (EC 3.6.3.21), encoded by PA14_14100.
- H2O [cytoplasm] + ATP [cytoplasm] + fe3 [extracellular] + 2 Citrate [extracellular] → H+ [cytoplasm] + Phosphate [cytoplasm] + ADP [cytoplasm] + 2 Citrate [cytoplasm] + fe3 [cytoplasm]. iron (III) dicitrate transport via ABC system, encoded by PA14_13430.
- H+ [extracellular] + Citrate [extracellular] + Mg [extracellular] ⇌ H+ [cytoplasm] + Citrate [cytoplasm] + Mg [cytoplasm]. citrate transport in via Mg complex, encoded by PA14_72170.
- H+ [extracellular] + Citrate [extracellular] ⇌ H+ [cytoplasm] + Citrate [cytoplasm]. citrate transport in/out via proton symport (EC 2.A.1.6.-), encoded by PA14_72280.
- Mg [cytoplasm] ⇌ Mg [extracellular]. magnesium transport into cell (EC 1.A.35.-.-), encoded by PA14_63800 or PA14_45970 or PA14_52460.
- H2O [cytoplasm] + ATP [cytoplasm] + Mg [extracellular] → H+ [cytoplasm] + Phosphate [cytoplasm] + ADP [cytoplasm] + Mg [cytoplasm]. magnesium transport via ABC system irreversible (EC 3.6.3.2, 7.2.2.m), encoded by PA14_63800.
- H+ [extracellular] + Aminoethanol [extracellular] → H+ [cytoplasm] + Aminoethanol [cytoplasm]. ethanolamine transport in/out via proton symport (EC 2.A.3.5.-), encoded by PA14_11790.
- H2O [cytoplasm] + ATP [cytoplasm] + Vitamin B12r [extracellular] → H+ [cytoplasm] + Phosphate [cytoplasm] + ADP [cytoplasm] + Vitamin B12r [cytoplasm]. Cobalamin uptake in via ABC transport (EC 3.6.3.33), encoded by PA14_11530.
- H2O [cytoplasm] + ATP [cytoplasm] + L-Inositol [extracellular] ⇌ H+ [cytoplasm] + Phosphate [cytoplasm] + ADP [cytoplasm] + L-Inositol [cytoplasm]. D-L-Inositol-ABC transport, encoded by PA14_09740.
- H+ [extracellular] + chromate [cytoplasm] ⇌ H+ [cytoplasm] + chromate [extracellular]. chromate transport out via proton antiport (EC 2.A.51.-.-), encoded by PA14_55740.
- H+ [extracellular] + Mn2+ [extracellular] → H+ [cytoplasm] + Mn2+ [cytoplasm]. manganese transport in via proton symport (EC 2.A.55.-.-), encoded by PA14_56340 or PA14_53800.
- 5-Oxoproline [extracellular] ⇌ 5-Oxoproline [cytoplasm]. Pyroglutamate porin, encoded by PA14_58410.
- H+ [extracellular] + D-Lactate [extracellular] ⇌ H+ [cytoplasm] + D-Lactate [cytoplasm]. D-Lactate permease, encoded by PA14_63080.
- H+ [extracellular] + Glycolate [extracellular] ⇌ H+ [cytoplasm] + Glycolate [cytoplasm]. Glycolate permease, encoded by PA14_63080.
- H+ [extracellular] + L-Lactate [extracellular] ⇌ H+ [cytoplasm] + L-Lactate [cytoplasm]. L-lactate transport in via proton symport, encoded by PA14_63080.
- H2O [cytoplasm] + ATP [cytoplasm] + Urea [extracellular] → H+ [cytoplasm] + Phosphate [cytoplasm] + ADP [cytoplasm] + Urea [cytoplasm]. Urea transport via ABC system, encoded by PA14_64280 and PA14_64290 and PA14_64300 and PA14_64310.
- H+ [extracellular] + D-Alanine [extracellular] → H+ [cytoplasm] + D-Alanine [cytoplasm]. D-alanine transport in via proton symport (EC 2.A.3.1.-), encoded by PA14_67310 or PA14_54040.
- H+ [extracellular] + Urocanate [extracellular] ⇌ H+ [cytoplasm] + Urocanate [cytoplasm]. Urocanate transporter, encoded by PA14_67340.
- H+ [extracellular] + L-Proline [extracellular] → H+ [cytoplasm] + L-Proline [cytoplasm]. L-proline transport in via proton symport, encoded by PA14_70920.
- 2 H+ [extracellular] + L-Aspartate [extracellular] → 2 H+ [cytoplasm] + L-Aspartate [cytoplasm]. Aspartate transport via proton symport (2 H), encoded by PA14_72340.
- H2O [cytoplasm] + ATP [cytoplasm] + N-Formyl-L-methionine [extracellular] → H+ [cytoplasm] + Phosphate [cytoplasm] + ADP [cytoplasm] + N-Formyl-L-methionine [cytoplasm]. N-formyl-L-methionine transport via ABC system, encoded by PA14_72630.
- H+ [extracellular] + 2-Oxoglutarate [extracellular] ⇌ H+ [cytoplasm] + 2-Oxoglutarate [cytoplasm]. 2-oxoglutarate transport in/out via proton symport (EC 2.A.1.6.-), encoded by PA14_72960.
- CO2 [extracellular] ⇌ CO2 [cytoplasm]. CO2 transport out via diffusion, spontaneous (no gene).
- H2O [extracellular] ⇌ H2O [cytoplasm]. H2O transport via diffusion, spontaneous (no gene).
- N2 [extracellular] ⇌ N2 [cytoplasm]. nitrogen transport diffusion, spontaneous (no gene).
- O2 [extracellular] ⇌ O2 [cytoplasm]. O2 transport in via diffusion, spontaneous (no gene).
- 5-Methylthioadenosine [cytoplasm] ⇌ 5-Methylthioadenosine [extracellular]. 5mta transport irreversible, extracellular, no gene assigned.
- H+ [extracellular] + Acetate [extracellular] ⇌ H+ [cytoplasm] + Acetate [cytoplasm]. acetate transport in/out via proton symport (EC 2.A.1.13.-), encoded by PA14_22350 or PA14_35920.
- H+ [extracellular] + beta-Alanine [extracellular] ⇌ H+ [cytoplasm] + beta-Alanine [cytoplasm]. beta-Alanine transport in via proton symport, no gene assigned.
- H+ [extracellular] + BDOH [extracellular] ⇌ H+ [cytoplasm] + BDOH [cytoplasm]. Butanediol transport in/out via proton symport, no gene assigned.
- 5'-Deoxyadenosine [cytoplasm] ⇌ 5'-Deoxyadenosine [extracellular]. deoxyadenosine transport, no gene assigned.
- Ethanol [extracellular] ⇌ Ethanol [cytoplasm]. ethanol transport in/out via diffusion, no gene assigned.
- H+ [extracellular] + Glutarate [extracellular] ⇌ H+ [cytoplasm] + Glutarate [cytoplasm]. glutarate transport via h+ symport, no gene assigned.
- Glycolaldehyde [extracellular] ⇌ Glycolaldehyde [cytoplasm]. Glycoaldehydye reversible transport, no gene assigned.
- 2-heptyl-3-hydroxy-4-quinolone [cytoplasm] ⇌ 2-heptyl-3-hydroxy-4-quinolone [extracellular]. PQS release, no gene assigned.
- cis-2-Decenoic acid [cytoplasm] → cis-2-Decenoic acid [extracellular]. cis-2-Decenoic acid(DSF) release, encoded by Unassigned.
- H2O [cytoplasm] + ATP [cytoplasm] + Cu2+ [extracellular] → H+ [cytoplasm] + Phosphate [cytoplasm] + ADP [cytoplasm] + Cu2+ [cytoplasm]. Copper transport via ABC system, encoded by (PA14_16660) or (PA14_13170).
- H2O [cytoplasm] + ATP [cytoplasm] + Cu2+ [cytoplasm] → H+ [cytoplasm] + Phosphate [cytoplasm] + ADP [cytoplasm] + Cu2+ [extracellular]. Copper export via ATPase (EC 3.6.3.-, 3.6.3.4, 3.A.3.-.-), encoded by (PA14_16660) or (PA14_13170).
- H+ [extracellular] + K+ [extracellular] + Zn2+ [cytoplasm] ⇌ H+ [cytoplasm] + K+ [cytoplasm] + Zn2+ [extracellular]. ZN2t4, encoded by PA14_47430.
- H+ [extracellular] + Zn2+ [cytoplasm] ⇌ H+ [cytoplasm] + Zn2+ [extracellular]. zinc transport out via antiport, encoded by (PA14_31010 and PA14_31030 and PA14_31040) or (PA14_31990 and PA14_31970).
- H2O [cytoplasm] + ATP [cytoplasm] + Zn2+ [extracellular] → H+ [cytoplasm] + Phosphate [cytoplasm] + ADP [cytoplasm] + Zn2+ [cytoplasm]. zinc transport in via ABC system (EC 3.A.1.15.-, 7.2.2.s), encoded by PA14_72550 and PA14_72590 and PA14_72580.
- H2O [cytoplasm] + ATP [cytoplasm] + Zn2+ [cytoplasm] → H+ [cytoplasm] + Phosphate [cytoplasm] + ADP [cytoplasm] + Zn2+ [extracellular]. zinc transport out via ABC system (EC 3.6.3.5, 7.2.2.j), encoded by PA14_72550 and PA14_72590 and PA14_72580.
- H2O [cytoplasm] + ATP [cytoplasm] + D-Ribose [extracellular] → H+ [cytoplasm] + Phosphate [cytoplasm] + ADP [cytoplasm] + D-Ribose [cytoplasm]. D-ribose transport via ABC system (EC 3.6.3.17), encoded by (PA14_39350) and (PA14_39330) and (PA14_39320).
- H2O [cytoplasm] + ATP [cytoplasm] + D-Ribose [cytoplasm] → H+ [cytoplasm] + Phosphate [cytoplasm] + ADP [cytoplasm] + D-Ribose [extracellular]. D-ribose transport out via ABC system (EC 3.A.1.2.-), encoded by PA14_39320 and PA14_39330 and PA14_39350.
- H2O [cytoplasm] + ATP [cytoplasm] + L-Lysine [extracellular] → H+ [cytoplasm] + Phosphate [cytoplasm] + ADP [cytoplasm] + L-Lysine [cytoplasm]. L-lysine transport via ABC system (EC 3.6.3.21), encoded by (PA14_26240 and PA14_26230 and PA14_26220 and PA14_26210) or (PA14_68070 and PA14_68080 and PA14_68090 and PA14_68060).
- H+ [extracellular] + L-Lysine [cytoplasm] → H+ [cytoplasm] + L-Lysine [extracellular]. LYSt3r, encoded by PA14_45240.
- H+ [extracellular] + L-Lysine [extracellular] ⇌ H+ [cytoplasm] + L-Lysine [cytoplasm]. L-lysine transport in/out via proton symport, encoded by PA14_61250.
- H+ [extracellular] + Nitrite [cytoplasm] ⇌ H+ [cytoplasm] + Nitrite [extracellular]. nitrite transport out via proton antiport, encoded by PA14_13750 or PA14_13770.
- H+ [extracellular] + Nitrite [extracellular] → H+ [cytoplasm] + Nitrite [cytoplasm]. nitrite transport in via proton symport, encoded by PA14_13770 or (PA14_13770 and PA14_13750).
- H2O [cytoplasm] + ATP [cytoplasm] + Ni2+ [extracellular] → H+ [cytoplasm] + Phosphate [cytoplasm] + ADP [cytoplasm] + Ni2+ [cytoplasm]. nickel transport via ABC system (EC 3.6.3.24, 7.2.2.i), encoded by PA14_58420 and PA14_58440 and PA14_58450 and PA14_58470.
- Ni2+ [cytoplasm] ⇌ Ni2+ [extracellular]. nickel transport in/out via permease (no H+), encoded by PA14_69570.